Histidine metabolism in an organism or community that the file does not name
Subsystem of SRR9206507.asm1 (Gibbons-Lab/2021_microbiome_course_data), a genome-scale metabolic model of an organism or community that the file does not name. It holds 18 reactions and 18 genes.
The model file names no subsystems; reactions are grouped by the subsystem or pathway that their identifiers have in BiGG, VMH, KEGG or MetaCyc, so a group may be only a fragment of its pathway.

reaction | equation | compartment | EC | gene rule | PMID
N Formyl L glutamate amidohydrolase | N-Formyl-L-glutamate + H2O -> Formate + L-Glutamate + H+ | cytosol | - | - | -
Histidinol-phosphate transaminase | L-Glutamate + 3-(Imidazol-4-yl)-2-oxopropyl phosphate -> 2-Oxoglutarate + L-Histidinol phosphate | cytosol | 2.6.1.9 | k141_11_30 or k141_59_24 or k141_63_23 or (k141_27_25 and k141_53_103) or (k141_27_25 and k141_59_24) | -
Histidinol-phosphatase | H2O + L-Histidinol phosphate -> L-Histidinol + Phosphate | cytosol | 3.1.3.15 | k141_11_31 or k141_1_301 | -
Histidinol dehydrogenase, cytosol | H2O + L-Histidinol + 2 NAD+ -> 3 H+ + L-Histidine + 2 NADH | cytosol | 1.1.1.23 | k141_11_29 | -
Histidase r | L-Histidine -> Ammonium + Urocanate | cytosol | 4.3.1.3 | k141_18_69 | -
Urocanase | H2O + Urocanate -> 4-Imidazolone-5-propanoate | cytosol | 4.2.1.49 | k141_18_65 | -
Imidazolonepropionase | 4-Imidazolone-5-propanoate + H2O -> N-Formimidoyl-L-glutamate | cytosol | 3.5.2.7 | k141_18_67 | -
Formimidoyltransferase cyclodeaminase | N-Formimidoyl-L-glutamate + 5,6,7,8-Tetrahydrofolate -> 5-Formiminotetrahydrofolate + L-Glutamate | cytosol | 2.1.2.5, 4.3.1.4 | k141_18_66 | -
Histidinol dehydrogenase | H2O + L-Histidinol + 2 NAD+ -> 3 H+ + L-Histidine + 2 NADH | cytosol | 1.1.1.23 | k141_11_29 | -
Histidinol dehydrogenase step (Histidinal forming) | L-Histidinol + NAD+ <-> H+ + L-histidinal + NADH | cytosol | - | k141_11_29 | -
Histidinol dehydrogenase (histidine forming) | H2O + L-histidinal + NAD+ -> 2 H+ + L-Histidine + NADH | cytosol | - | k141_11_29 | -
Phosphoribosylpyrophosphate synthetase | ATP + Alpha-D-Ribose 5-phosphate <-> AMP + H+ + 5-Phospho-alpha-D-ribose 1-diphosphate | cytosol | 2.7.6.1 | k141_70_237 | -
ATP phosphoribosyltransferase | ATP + 5-Phospho-alpha-D-ribose 1-diphosphate -> Diphosphate + 1-(5-Phosphoribosyl)-ATP | cytosol | 2.4.2.17 | k141_11_28 | -
Phosphoribosyl-ATP pyrophosphatase | H2O + 1-(5-Phosphoribosyl)-ATP -> H+ + Diphosphate + 1-(5-Phosphoribosyl)-AMP | cytosol | 3.6.1.31 | k141_11_29 or k141_27_22 or k141_48_38 | -
Phosphoribosyl-AMP cyclohydrolase | H2O + 1-(5-Phosphoribosyl)-AMP -> 1-(5-Phosphoribosyl)-5-[(5-phosphoribosylamino)methylideneamino]imidazole-4-carboxamide | cytosol | 3.5.4.19 | k141_11_29 or k141_27_22 | -
1-(5-phosphoribosyl)-5-[(5-phosphoribosylamino)methylideneamino)imidazole-4-carboxamide isomerase | 1-(5-Phosphoribosyl)-5-[(5-phosphoribosylamino)methylideneamino]imidazole-4-carboxamide <-> 5-[(5-phospho-1-deoxyribulos-1-ylamino)methylideneamino]-1-(5-phosphoribosyl)imidazole-4-carboxamide | cytosol | 5.3.1.16 | k141_27_24 | -
Imidazole-glycerol-3-phosphate synthase | L-Glutamine + 5-[(5-phospho-1-deoxyribulos-1-ylamino)methylideneamino]-1-(5-phosphoribosyl)imidazole-4-carboxamide -> 5-Amino-1-(5-Phospho-D-ribosyl)imidazole-4-carboxamide + D-erythro-1-(Imidazol-4-yl)glycerol 3-phosphate + L-Glutamate + H+ | cytosol | 2.4.2.-, 4.1.3.- | k141_27_23 or k141_27_25 or (k141_27_23 and k141_27_25) | -
Imidazoleglycerol-phosphate dehydratase | D-erythro-1-(Imidazol-4-yl)glycerol 3-phosphate -> H2O + 3-(Imidazol-4-yl)-2-oxopropyl phosphate | cytosol | 4.2.1.19 | k141_11_31 | -